One subsystem of Path2Models BMID000000140617, a genome-scale metabolic model of Mycoplasma bovis (strain Hubei-1): 2 reactions and 1 gene.
The model assigns no subsystems; reactions are grouped by the KEGG pathway of their KEGG reaction, so a group may be only a fragment of its pathway. Arrows are two-way because the pipeline did not curate directions.

reaction | equation | compartment | EC | gene rule | PMID
R04293 | H2O + quinolinate(2-) <=> cis,cis-2-amino-3-(3-oxoprop-1-enyl)but-2-enedioate | intracellular | - | - | -
Indole-3-acetamide amidohydrolase | H2O + indole-3-acetamide <=> NH4(+) + indole-3-acetate | intracellular | 3.5.1.4 | MetaCyc_GHJX_796_MONOMER | -

Subsystem: Tryptophan metabolism